Pathway: Fatty acid metabolism - Methylacidimicrobium sp. B4
KEGG pathway mehb01212
Organism: Methylacidimicrobium sp. B4
The steps and any description are KEGG's general ones. This genome's genes are matched to them by orthology.
Only part of this genome's gene assignments is listed here.
Class: Pathway map

## Reactions
* Acetyl-CoA + Malonyl-[acyl-carrier protein] => Acetoacetyl-[acp]. Acetyl-CoA + Malonyl-[acyl-carrier protein] <=> Acetoacetyl-[acp] + CoA + CO2 (R10707, EC 2.3.1.180). Catalysed by 3-oxoacyl-[acyl-carrier-protein] synthase III: MacB4_01975.
